Curtobacterium sp. Leaf154 (dtriadis/ModelSEEDpy), a genome-scale metabolic model of Curtobacterium sp. Leaf154: subsystems with one or two reactions
The model file names no subsystems; reactions are grouped by the subsystem or pathway that their identifiers have in BiGG, VMH, KEGG or MetaCyc, so a group may be only a fragment of its pathway.

Benzoate degradation
- NADPH + H+ + Acetoacetyl-CoA → NADP + (S)-3-Hydroxybutyryl-CoA in the cytosol. (S)-3-Hydroxybutanoyl-CoA:NADP+ oxidoreductase (EC 1.1.1.157), encoded by ASF75_RS14790.

(aminomethyl)phosphonate degradation
- H2O + PPi → 2 Phosphate + H+ in the cytosol. diphosphate phosphohydrolase (EC 3.6.1.1), encoded by ASF75_RS01285 or ASF75_RS14275.

Taurine and hypotaurine metabolism
- ATP + Acetate ⇌ ADP + Acetylphosphate in the cytosol. ATP:acetate phosphotransferase (EC 2.7.2.1, 2.7.2.15), encoded by ASF75_RS09270.
- Phosphate + Acetyl-CoA ⇌ CoA + Acetylphosphate in the cytosol. acetyl-CoA:phosphate acetyltransferase (EC 2.3.1.8), encoded by ASF75_RS09265.

Polycyclic aromatic hydrocarbon degradation
- NADH + O2 + 2 H+ + 1-Hydroxy-2-naphthoate → H2O + NAD + CO2 + 1,2-Naphthalenediol in the cytosol. 1-hydroxy-2-naphthoate,NADH:oxygen oxidoreductase (2-hydroxylating, decarboxylating) (EC 1.14.13.1, 1.14.13.135), encoded by ASF75_RS01170.

sporopollenin precursors biosynthesis
- H2O + Lauroyl-CoA → CoA + H+ + ddca in the cytosol. lauroyl-CoA hydrolase (EC 3.1.2.2), encoded by ASF75_RS11335.

poly(ribitol phosphate) wall teichoic acid biosynthesis I (B. subtilis)
- UDP-N-acetyl-D-mannosamine + Undecaprenyl diphospho N-acetyl-glucosamine ⇌ UDP + N-Acetyl-beta-D-mannosaminyl-1,4-N-acetyl-D- glucosaminyldiphosphoundecaprenol in the cytosol. UDP-N-acetyl-D-mannosamine:N-acetyl-beta-D-glucosaminyldiphosphoundecaprenol beta-1,4-N-acetylmannosaminyltransferase (EC 2.4.1.187), encoded by ASF75_RS05445.

Cyanoamino acid metabolism
- L-Glutamate + L-3-Cyanoalanine ⇌ H2O + gamma-Glutamyl-beta-cyanoalanine in the cytosol. (5-Glutamyl)-peptide:amino-acid 5-glutamyltransferase (EC 2.3.2.2), encoded by ASF75_RS16520.

ketogluconate metabolism
- NADP + 2-Dehydro-D-gluconate ⇌ NADPH + H+ + 2,5-diketo-D-gluconate in the cytosol. 2-dehydro-D-gluconate:NADP+ 2-oxidoreductase (EC 1.1.1.274), encoded by ASF75_RS10825.

L-lysine biosynthesis I
- Pyruvate + L-Aspartate4-semialdehyde → 2 H2O + H+ + Dihydrodipicolinate in the cytosol. L-Aspartate-4-semialdehyde hydro-lyase (adding pyruvate and cyclizing) (EC 4.2.1.52), encoded by ASF75_RS10725.

glycerol degradation I
- Glycerol [cytosol] ⇌ Glycerol [extracellular]. glycerol transport in/out via diffusion reversible, encoded by ASF75_RS02670.

Synthesis and degradation of ketone bodies
- H2O + Acetyl-CoA + Acetoacetyl-CoA → CoA + H+ + HMG-CoA in the cytosol. acetyl-CoA:acetoacetyl-CoA C-acetyltransferase (thioester-hydrolysing, carboxymethyl-forming) (EC 2.3.3.10, 4.1.3.5), encoded by ASF75_RS07190.

Phosphonate and phosphinate metabolism
- 2 H+ + 3-Phosphonopyruvate → CO2 + Phosphonoacetaldehyde in the cytosol. 3-phosphonopyruvate carboxy-lyase (EC 4.1.1.82), encoded by ASF75_RS17390.

1,3-propanediol biosynthesis (engineered)
- D-Glucose [extracellular] + H+ [extracellular] → D-Glucose [cytosol] + H+ [cytosol]. D-glucose transport in via proton symport, encoded by ASF75_RS04275.

Carbon fixation pathways in prokaryotes
- NADPH + Acrylyl-CoA ⇌ NADP + Propionyl-CoA in the cytosol. propanoyl-CoA:NADP+ 2-oxidoreductase (EC 1.3.1.-, 1.3.1.84), encoded by ASF75_RS14435.
- FAD + Succinate + H+ → Fumarate + FADH2 in the cytosol. Succinate:(acceptor) oxidoreductase (EC 1.3.99.1), encoded by ASF75_RS09585 and ASF75_RS09590.

Lipoic acid metabolism
- ATP + Lipoate → PPi + Lipoyl-AMP in the cytosol. ATP:lipoate adenylyltransferase (EC 2.7.7.63), encoded by ASF75_RS04905.
- ATP + (R)-Lipoic acid → PPi + Lipoyl-AMP in the cytosol. ATP:lipoate adenylyltransferase (EC 2.7.7.63), encoded by ASF75_RS04905.

superoxide radicals degradation
- O2 + H2O2 → 2 H+ + 2 O2- in the cytosol. Superoxide:superoxide oxidoreductase (EC 1.15.1.1), encoded by ASF75_RS08795.

TCA cycle VII (acetate-producers)
- L-Malate + Ubiquinone-8 → Oxaloacetate + Ubiquinol-8 in the cytosol. FAD-dependent malate dehydrogenase (EC 1.1.5.4, 1.1.99.16), encoded by ASF75_RS09300.

Butirosin and neomycin biosynthesis
- NADPH + FMN + 2 H+ → NADP + FMNH2 in the cytosol. FMNH2:NADP+ oxidoreductase (EC 1.5.1.-, 1.5.1.29, 1.5.1.38), encoded by ASF75_RS06990.

Nitrogen metabolism
- H+ + H2CO3 ⇌ H2O + CO2 in the cytosol. carbonate hydro-lyase (carbon-dioxide-forming) (EC 4.2.1.1), encoded by ASF75_RS15580.
- 2 H+ + Carbamate → CO2 + NH3 in the cytosol. carbamate hydro-lyase (EC 3.5.1.110, 4.2.1.104), no gene assigned.

Dioxin degradation
- NADH + O2 + 2 H+ + SALC → H2O + NAD + CO2 + Catechol in the cytosol. salicylate,NADH:oxygen oxidoreductase (1-hydroxylating, decarboxylating) (EC 1.14.13.1), encoded by ASF75_RS01170.

glycerol degradation V
- Phosphoenolpyruvate + Glycerone ⇌ Pyruvate + Glycerone-phosphate in the cytosol. Phosphoenolpyruvate:glycerone phosphotransferase (EC 2.7.1.121), encoded by ASF75_RS02675 and ASF75_RS02685 and ASF75_RS02685 and ASF75_RS02680.

heterolactic fermentation
- NAD + 6-Phospho-D-gluconate → NADH + CO2 + D-Ribulose5-phosphate in the cytosol. rxn11040 (EC 1.1.1.343, 1.1.1.44), encoded by ASF75_RS15010 or ASF75_RS15365.

D-Alanine metabolism
- L-Alanine ⇌ D-Alanine in the cytosol. alanine racemase (EC 5.1.1.1), encoded by ASF75_RS13000 or ASF75_RS13005.
- ATP + 2 D-Alanine → ADP + Phosphate + H+ + Ala-Ala in the cytosol. D-AlanineD-Alanine ligase (ADP-forming) (EC 6.3.2.4), encoded by ASF75_RS04445 or ASF75_RS15070.

Butanoate metabolism
- ATP + CoA + Acetoacetate → PPi + AMP + H+ + Acetoacetyl-CoA in the cytosol. Acetoacetate:CoA ligase (AMP-forming) (EC 6.2.1.16), encoded by ASF75_RS00520 or ASF75_RS07285 or ASF75_RS16310.

aerobic respiration I (cytochrome c)
- NADH + H+ + Ubiquinone-8 → NAD + Ubiquinol-8 in the cytosol. dihydronicotinamide adenine dinucleotide-coenzyme Q reductase (EC 1.6.5.2, 1.6.5.3, 1.6.5.9), encoded by ASF75_RS02830 or ASF75_RS07305 or ASF75_RS15490 or ASF75_RS11970 or ASF75_RS07155.
- Succinate + Ubiquinone-8 → Fumarate + Ubiquinol-8 in the cytosol. fumarate reductase complex (i.e. FRD, involved in anaerobic respiration, repressed in aerobic respiration) (EC 1.3.5.1, 1.3.99.1), encoded by ASF75_RS09585 and ASF75_RS09590 and ASF75_RS09580 and ASF75_RS09575.

Biosynthesis of unsaturated fatty acids
- H2O + strcoa → CoA + H+ + ocdca in the cytosol. Stearoyl-CoA hydrolase (EC 3.1.2.2), encoded by ASF75_RS11335.

ophiobolin F biosynthesis
- Isopentenyldiphosphate + Geranylgeranyl diphosphate → PPi + H+ + pendp in the cytosol. geranylgeranyl-diphosphate:isopentenyl-diphosphate transtransferase (EC 2.5.1.81), encoded by ASF75_RS08980.

enterobacterial common antigen biosynthesis
- UDP-N-acetylglucosamine + Undecaprenylphosphate ⇌ UMP + Undecaprenyl diphospho N-acetyl-glucosamine in the cytosol. UDP-N-acetyl-D-glucosamine:undecaprenyl-phosphate N-acetyl-D-glucosamine phosphotransferase (EC 2.7.8.33), encoded by ASF75_RS03715.

pyruvate to cytochrome bo oxidase electron transfer
- H2O + Pyruvate + Ubiquinone-8 → CO2 + Acetate + Ubiquinol-8 in the cytosol. pyruvic (cytochrome b1) dehydrogenase (EC 1.2.2.2, 1.2.5.1), encoded by ASF75_RS16710.

long-chain fatty acid activation
- ATP + CoA + ocdca → PPi + AMP + H+ + strcoa in the cytosol. acyl-coenzyme A ligase (EC 6.2.1.3), encoded by ASF75_RS00520 or ASF75_RS07285 or ASF75_RS16310.
- ATP + CoA + Myristic acid → PPi + AMP + H+ + Myristoyl-CoA in the cytosol. acyl-coenzyme A ligase (EC 6.2.1.3), encoded by ASF75_RS00520 or ASF75_RS07285 or ASF75_RS16310.

Caprolactam degradation
- H2O + 2-Oxepanone ⇌ H+ + 6-Hydroxyhexanoate in the cytosol. epsilon-Caprolactone lactonohydrolase (EC 3.1.1.-, 3.1.1.17), encoded by ASF75_RS06425 or ASF75_RS16615.

Styrene degradation
- H2O + Acrylamide → NH3 + Acrylate in the cytosol. AMID5 (EC 3.5.1.4), encoded by ASF75_RS16060.

trehalose biosynthesis I
- UDP-glucose + D-glucose-6-phosphate ⇌ UDP + Trehalose 6-phosphate in the cytosol. UDPglucose:D-glucose-6-phosphate 1-alpha-D-glucosyltransferase (EC 2.4.1.15), encoded by ASF75_RS10115.

Flavonoid biosynthesis
- 3 H+ + 3 Malonyl-CoA + 4-Coumaroyl-CoA → 4 CoA + 3 CO2 + Isosalipurpol in the cytosol. Malonyl-CoA:4-Coumaroyl-CoA malonyltransferase(cyclizing) (EC 2.3.1.74), encoded by ASF75_RS16200.

beta-Alanine metabolism
- NADH + 2 H+ + beta-Alanine ⇌ H2O + NAD + 3-Aminopropanal in the cytosol. 3-aminopropanal:NAD+ oxidoreductase (EC 1.2.1.-, 1.2.1.19, 1.2.1.3), encoded by ASF75_RS03285.

superpathway of histidine, purine, and pyrimidine biosynthesis
- S-Dihydroorotate + Ubiquinone-8 → Orotate + Ubiquinol-8 in the cytosol. (S)-dihydroorotate:quinone oxidoreductase (EC 1.3.3.1, 1.3.5.2), encoded by ASF75_RS00680.

9-decynoate biosynthesis
- ATP + Decanoate + ACP → PPi + AMP + H+ + Decanoyl-ACP in the cytosol. acyl-[acyl-carrier-protein] synthetase  (n-C10:0) (EC 6.2.1.20), encoded by ASF75_RS01050.

Tryptophan metabolism
- H2O + Indole-3-acetamide → NH3 + Indoleacetate in the cytosol. Indole-3-acetamide amidohydrolase (EC 3.5.1.4), encoded by ASF75_RS16060 or ASF75_RS03880.
- 2-Amino-3-carboxymuconate semialdehyde → H2O + Quinolinate in the cytosol. rxn02989, no gene assigned.

sedoheptulose bisphosphate bypass
- ATP + Sedoheptulose7-phosphate → ADP + H+ + Sedoheptulose 1,7-bisphosphate in the cytosol. ATP:Sedoheptulose 7-phosphate 1-phosphotransferase (EC 2.7.1.11), encoded by ASF75_RS14430.

pentose phosphate pathway (oxidative branch) I
- NADP + D-glucose-6-phosphate → NADPH + H+ + 6-phospho-D-glucono-1-5-lactone in the cytosol. D-glucose-6-phosphate:NADP+ 1-oxidoreductase (EC 1.1.1.363, 1.1.1.49), encoded by ASF75_RS00715 or ASF75_RS03040 or ASF75_RS07720.

pyruvate fermentation to acetate and lactate I
- NAD + CoA + Pyruvate ⇌ NADH + CO2 + Acetyl-CoA in the cytosol. pyruvate:NAD+ 2-oxidoreductase (CoA-acetylating) (EC 1.2.1.-, 1.2.1.M10, 1.2.4.1), encoded by ASF75_RS01705 and ASF75_RS01070 and ASF75_RS01700.

ATP biosynthesis
- ADP [cytosol] + Phosphate [cytosol] + 4 H+ [extracellular] ⇌ H2O [cytosol] + ATP [cytosol] + 3 H+ [cytosol]. F(1)-ATPase (EC 3.6.3.14, 7.1.2.2), encoded by ASF75_RS03690 and ASF75_RS03705 and ASF75_RS03675 and ASF75_RS03700 and ASF75_RS03670 and ASF75_RS03695 and ASF75_RS03680 and ASF75_RS03685.

thiamine diphosphate biosynthesis I (E. coli)
- 2 H+ + 4-Amino-2-methyl-5-diphosphomethylpyrimidine + (2R,5Z)-4-methyl-5-[2-(phosphonatooxy)ethylidene]-2,5-dihydro-1,3-thiazole-2-carboxylate → CO2 + PPi + Thiamine phosphate in the cytosol. thiamin phosphate synthase (EC 2.5.1.3), encoded by ASF75_RS17190.

methylerythritol phosphate pathway I
- H2O + 1-Hydroxy-2-methyl-2-butenyl 4-diphosphate + Oxidized-flavodoxins ⇌ 2 H+ + 2-C-methyl-D-erythritol2-4-cyclodiphosphate + Reduced-flavodoxins in the cytosol. [c0] (EC 1.17.7.3), encoded by ASF75_RS03575.

lipoate biosynthesis and incorporation III (Bacillus)
- Octanoyl-ACP + Gcv-H ⇌ H+ + ACP + N(6)-octanoyl-L-lysine residue in the cytosol. octanoyl:GcvH transferase (EC 2.3.1.181), encoded by ASF75_RS04375.

Entner-Doudoroff pathway III (semi-phosphorylative)
- H2O + NAD + Glyceraldehyde3-phosphate → NADH + 2 H+ + 3-Phosphoglycerate in the cytosol. RXN-3443 (EC 1.2.1.3), encoded by ASF75_RS03285.

thioredoxin pathway
- NADP + Red-Thioredoxin ⇌ NADPH + H+ + Ox-Thioredoxin in the cytosol. NADPH-thioredoxin reductase (EC 1.8.1.9), encoded by ASF75_RS04600 or ASF75_RS15085 or ASF75_RS16465.

pyoverdine I biosynthesis
- NADPH + O2 + Ornithine → H2O + NADP + (2S)-2-azaniumyl-5-(hydroxyamino)pentanoate in the cytosol. [c0] (EC 1.14.13.195), encoded by ASF75_RS12840.

aminopropanol phosphate biosynthesis II
- H+ + L-2-Amino-acetoacetate → CO2 + Aminoacetone in the cytosol. L-2-amino-3-oxobutanoate decarboxylation (spontaneous), no gene assigned.

L-lysine degradation VII
- H2O2 + 2-Oxo-6-aminocaproate → H2O + CO2 + 5-Aminopentanoate in the cytosol. RXN-8243, no gene assigned.

Toluene degradation
- p-Hydroxybenzaldehyde + H2O + NADP → 4-Hydroxybenzoate + NADPH + 2 H+ in the cytosol. 4-Hydroxybenzaldehyde:NADP+ oxidoreductase (EC 1.2.1.7), no gene assigned.

Biosynthesis of vancomycin group antibiotics
- O2 + p-hydroxyphenylpyruvate → (S)-4-Hydroxymandelate + CO2 in the cytosol. 4-hydroxyphenylpyruvate:oxygen oxidoreductase (decarboxylating) (EC 1.13.11.46), no gene assigned.

rubber biosynthesis
- Isopentenyldiphosphate + Farnesyldiphosphate → trans,trans,cis-Geranylgeranyl diphosphate + PPi + H+ in the cytosol. Farnesyl diphosphate:Isopentenyl diphosphate farnesyl cistransferase (EC 2.5.1.-), no gene assigned.

muropeptide degradation
- L-Glutamate + L-Alanine → L-alanine-L-glutamate + H2O in the cytosol. L-alanyl-gamma-L-glutamate peptidase (EC 3.4.13.18), no gene assigned.
- L-alanine-L-glutamate → L-alanine-D-glutamate in the cytosol. L-alanyl-gamma-glutamate epimerase (EC 5.1.1.-, 5.1.1.20), no gene assigned.